Path2Models BMID000000141222: genome-scale metabolic model of Geobacillus sp. (strain Y412MC61)
Generated automatically from KEGG and MetaCyc with the SuBliMinaL Toolbox for the Path2Models project (PMID 24180668). The file also holds 1883 placeholder transport steps without genes, one for each metabolite, which are not listed.

The model has 1982 reactions, 3701 metabolites and 1572 genes. Metabolites by compartment: intracellular 1834, extracellular 1834, biomass 33.
The model assigns no subsystems; reactions are grouped by the KEGG pathway of their KEGG reaction, so a group may be only a fragment of its pathway. Arrows are two-way because the pipeline did not curate directions.

Subsystems (reactions, genes):
- Reactions with no subsystem: 735, 581
- Purine metabolism: 85, 108
- Pyrimidine metabolism: 76, 82
- Arginine and proline metabolism: 57, 97
- Porphyrin and chlorophyll metabolism: 49, 63
- Cysteine and methionine metabolism: 48, 62
- Glycolysis / Gluconeogenesis: 47, 88
- Pyruvate metabolism: 44, 91
- Fatty acid biosynthesis: 44, 28
- Amino sugar and nucleotide sugar metabolism: 37, 59
- Glycine, serine and threonine metabolism: 35, 66
- Glyoxylate and dicarboxylate metabolism: 32, 50
- Valine, leucine and isoleucine degradation: 31, 50
- Fatty acid degradation: 31, 44
- Methane metabolism: 30, 62
- Carbon fixation pathways in prokaryotes: 30, 86
- Phenylalanine, tyrosine and tryptophan biosynthesis: 30, 42
- Folate biosynthesis: 29, 28
- Alanine, aspartate and glutamate metabolism: 28, 57
- One carbon pool by folate: 28, 23
- Pentose phosphate pathway: 27, 44
- Galactose metabolism: 27, 20
- Tyrosine metabolism: 27, 20
- Citrate cycle (TCA cycle): 26, 47
- Starch and sucrose metabolism: 25, 37
- Fatty acid elongation: 25, 26
- Aminoacyl-tRNA biosynthesis: 25, 48
- Nitrogen metabolism: 24, 40
- Valine, leucine and isoleucine biosynthesis: 24, 27
- Carbon fixation in photosynthetic organisms: 23, 38
- Pantothenate and CoA biosynthesis: 23, 37
- Phenylalanine metabolism: 23, 43
- Butanoate metabolism: 22, 58
- Propanoate metabolism: 21, 34
- Nicotinate and nicotinamide metabolism: 21, 20
- Tryptophan metabolism: 20, 39
- Lysine biosynthesis: 20, 28
- Glycerophospholipid metabolism: 20, 27
- Histidine metabolism: 20, 35
- Fructose and mannose metabolism: 19, 23
- Terpenoid backbone biosynthesis: 17, 25
- Ubiquinone and other terpenoid-quinone biosynthesis: 16, 16
- Glycerolipid metabolism: 16, 25
- Vitamin B6 metabolism: 16, 10
- Biotin metabolism: 16, 18
- Peptidoglycan biosynthesis: 15, 22
- Thiamine metabolism: 15, 18
- Glutathione metabolism: 14, 19
- Aminobenzoate degradation: 14, 20
- Sulfur metabolism: 14, 24
- beta-Alanine metabolism: 13, 23
- Benzoate degradation: 12, 44
- Pentose and glucuronate interconversions: 11, 22
- Selenocompound metabolism: 11, 13
- Riboflavin metabolism: 11, 11
- Lysine degradation: 10, 32
- alpha-Linolenic acid metabolism: 9, 14
- Inositol phosphate metabolism: 8, 9
- Biosynthesis of unsaturated fatty acids: 8, 19
- Cyanoamino acid metabolism: 8, 13
- Xylene degradation: 8, 15
- D-Glutamine and D-glutamate metabolism: 7, 26
- Chloroalkane and chloroalkene degradation: 7, 8
- Dioxin degradation: 6, 18
- Naphthalene degradation: 6, 2
- Steroid degradation: 6, 1
- Ascorbate and aldarate metabolism: 5, 14
- Taurine and hypotaurine metabolism: 5, 16
- C5-Branched dibasic acid metabolism: 5, 12
- Tropane, piperidine and pyridine alkaloid biosynthesis: 5, 7
- Polycyclic aromatic hydrocarbon degradation: 5, 2
- Glucosinolate biosynthesis: 4, 4
- Geraniol degradation: 4, 4
- Streptomycin biosynthesis: 4, 5
- Arachidonic acid metabolism: 4, 4
- Lipoic acid metabolism: 4, 2
- Phenylpropanoid biosynthesis: 4, 1
- Synthesis and degradation of ketone bodies: 3, 9
- Isoquinoline alkaloid biosynthesis: 3, 3
- D-Arginine and D-ornithine metabolism: 3, 1
- D-Alanine metabolism: 3, 7
- Sphingolipid metabolism: 3, 2
- Retinol metabolism: 3, 3
- Atrazine degradation: 2, 7
- Novobiocin biosynthesis: 2, 4
- Styrene degradation: 2, 3
- Caprolactam degradation: 2, 6
- Butirosin and neomycin biosynthesis: 2, 2
- Sesquiterpenoid and triterpenoid biosynthesis: 2, 2
- Biosynthesis of siderophore group nonribosomal peptides: 1, 2
- Benzoxazinoid biosynthesis: 1, 4
- Tetracycline biosynthesis: 1, 6
- Aflatoxin biosynthesis: 1, 6
- Zeatin biosynthesis: 1, 1
- N-Glycan biosynthesis: 1, 1
- Phosphonate and phosphinate metabolism: 1, 1
- Biosynthesis of ansamycins: 1, 1
- Limonene and pinene degradation: 1, 4
- Ethylbenzene degradation: 1, 1
- Bisphenol degradation: 1, 1
- Nitrotoluene degradation: 1, 1
- Chlorocyclohexane and chlorobenzene degradation: 1, 2
- Linoleic acid metabolism: 1, 1
- Toluene degradation: 1, 10

Biomass reaction BIOMASS_REACTION: glycine + L-tyrosine zwitterion + L-aspartate(1-) + L-lysinium(1+) + L-threonine zwitterion + L-isoleucine zwitterion + L-leucine zwitterion + L-valine zwitterion + L-argininium(1+) + L-asparagine zwitterion + glutamate(1-) + L-glutamine zwitterion + L-proline + L-histidine zwitterion + L-alanine zwitterion + L-serine + L-cysteine zwitterion + L-methionine zwitterion + L-phenylalanine + L-tryptophan zwitterion + AMP + GMP(3-) + CMP + UMP(2-) + dAMP + dGMP(2-) + dCMP(2-) + dTMP + glycogen + ATP => ADP + phosphate + biomass